Leptospira interrogans serovar Lai str. 56601 SEED model (ModelSEED/ProjectNotebooks): Branched-Chain Amino Acid Biosynthesis
Organism: Leptospira interrogans serovar Lai str. 56601
13 reactions and 13 genes.

reaction | equation | compartment | EC | gene rule | PMID
3-Isopropylmalate:NAD+ oxidoreductase | NAD + 3-Isopropylmalate ⇌ NADH + H+ + 2-isopropyl-3-oxosuccinate | cytosol | 1.1.1.85 | peg.2152 | -
(R)-2,3-Dihydroxy-3-methylpentanoate:NADP+ oxidoreductase | NADP + 2,3-Dihydroxy-3-methylvalerate ⇌ NADPH + H+ + (R)-3-Hydroxy-3-methyl-2-oxopentanoate | cytosol | 1.1.1.86 | peg.4241 | -
(S)-2-Aceto-2-hydroxybutanoate:NADP+ oxidoreductase (isomerizing) | 2-Aceto-2-hydroxybutanoate ⇌ (R)-3-Hydroxy-3-methyl-2-oxopentanoate | cytosol | 1.1.1.86 | peg.4241 | -
2-Acetolactate methylmutase | ALCTT ⇌ 2-Oxo-3-hydroxyisovalerate | cytosol | 5.4.99.3 | peg.4241 | -
(R)-2,3-Dihydroxy-3-methylbutanoate:NADP+ oxidoreductase | NADP + 2,3-Dihydroxy-isovalerate ⇌ NADPH + H+ + 2-Oxo-3-hydroxyisovalerate | cytosol | 1.1.1.86 | peg.4241 | -
3-Isopropylmalate hydro-lyase | 3-Isopropylmalate ⇌ H2O + 2-Isopropylmaleate | cytosol | 4.2.1.33 | peg.2095 and peg.2096 | -
2-Isopropylmalate hydro-lyase | 2-Isopropylmalate ⇌ H2O + 2-Isopropylmaleate | cytosol | 4.2.1.33 | peg.2095 and peg.2096 | -
2,3-Dihydroxy-3-methylbutanoate hydro-lyase | 2,3-Dihydroxy-isovalerate → H2O + 3-Methyl-2-oxobutanoate | cytosol | 4.2.1.9 | peg.2958 | -
3-Carboxy-3-hydroxy-4-methylpentanoate 3-methyl-2-oxobutanoate-lyase | H2O + Acetyl-CoA + 3-Methyl-2-oxobutanoate → CoA + H+ + 2-Isopropylmalate | cytosol | 2.3.3.13 | (peg.2202) or (peg.2350) | -
(R)-2,3-Dihydroxy-3-methylpentanoate hydro-lyase | 2,3-Dihydroxy-3-methylvalerate → H2O + 3MOP | cytosol | 4.2.1.9 | peg.2958 | -
pyruvate:thiamin diphosphate acetaldehydetransferase | Pyruvate + TPP + H+ → CO2 + 2-Hydroxyethyl-ThPP | cytosol | 1.2.4.1 | (peg.2009 and peg.2010) or (peg.2569 and peg.2570) or (peg.863 and peg.864) | -
2-Acetolactate pyruvate-lyase (carboxylating) | TPP + ALCTT ⇌ Pyruvate + 2-Hydroxyethyl-ThPP | cytosol | 2.2.1.6 | (peg.2569 and peg.2570) or (peg.863 and peg.864) | -
(S)-2-Aceto-2-hydroxybutanoate pyruvate-lyase (carboxylating) | 2-Oxobutyrate + 2-Hydroxyethyl-ThPP ⇌ TPP + 2-Aceto-2-hydroxybutanoate | cytosol | 2.2.1.6 | (peg.2569 and peg.2570) or (peg.863 and peg.864) | -